One subsystem of Cricetulus griseus (cnapy-org/metabolic-pathway-maps), a genome-scale metabolic model of Cricetulus griseus: 22 reactions and 17 genes.

reaction | equation | compartment | EC | gene rule | PMID
Deamino-NAD+ nucleotidohydrolase | Deamino-NAD+ + H2O -> AMP + 2 H+ + Nicotinate D-ribonucleotide | cytosol | 3.6.1.22, 3.6.1.9 | Enpp1 or Enpp3 | -
Nicotinic acid mononucleotide pyrophosphorylase | ATP + H2O + Nicotinate + 5-Phospho-alpha-D-ribose 1-diphosphate <-> ADP + Nicotinate D-ribonucleotide + Phosphate + Diphosphate | cytosol | 6.3.4.21 | Naprt | -
NAD diphosphatase | H2O + NAD+ -> AMP + 2 H+ + NMN | cytosol | 3.6.1.22, 3.6.1.9 | Enpp3 or Enpp1 | -
Nicotinamide-nucleotide amidase | H2O + NMN -> Ammonium + Nicotinate D-ribonucleotide | cytosol | 3.5.1.42 | - | -
NAD nucleosidase,extracellular | H2O + NAD+ -> ADPribose + H+ + Nicotinamide | extracellular space | 3.2.2.5, 3.2.2.6, 3.5.1.- | Cd38 or Bst1 | -
NADP nucleosidase | H2O + NADP+ -> Adprbp c + H+ + Nicotinamide | cytosol | 3.2.2.6 | Cd38 or Bst1 | -
NMN synthetase | H+ + Nicotinamide + 5-Phospho-alpha-D-ribose 1-diphosphate -> NMN + Diphosphate | cytosol | 2.4.2.12 | Nampt | -
Nicotinamide N methyltransferase | S-Adenosyl-L-methionine + Nicotinamide -> 1 Methylnicotinamide + S-Adenosyl-L-homocysteine | cytosol | 2.1.1.1 | Nnmt | -
Purine nucleoside phosphorylase | Phosphate + N Ribosylnicotinamide <-> H+ + Nicotinamide + Alpha-D-Ribose 1-phosphate | cytosol | 2.4.2, 2.4.2.1 | Pnp | -
Nucleotide phosphatase | H+ + Nicotinate + Alpha-D-Ribose 1-phosphate -> Nicotinate D-ribonucleoside + Phosphate | cytosol | 2.4.2.1 | Pnp | -
NADP nucleosidase,extracellular | H2O + NADP+ -> Adprbp c + H+ + Nicotinamide | extracellular space | 3.2.2.6 | Cd38 or Bst1 | -
Nicotinamide nucleotide adenylyltransferase  mitochondrial | ATP + H+ + NMN <-> NAD+ + Diphosphate | mitochondria | 2.7.7.1, 2.7.7.18 | Nmnat3 | -
NMN synthetase, nuclear | H+ + Nicotinamide + 5-Phospho-alpha-D-ribose 1-diphosphate -> NMN + Diphosphate | nucleus | 2.4.2.12 | Nampt | -
Nicotinamide-nucleotide adenylyltransferase | ATP + H+ + NMN -> NAD+ + Diphosphate | nucleus | 2.7.7.1, 2.7.7.18 | Nmnat1 | -
Nicotinate nucleotide adenylyltransferase  mitochondrial | ATP + H+ + Nicotinate D-ribonucleotide <-> Deamino-NAD+ + Diphosphate | mitochondria | 2.7.7.1, 2.7.7.18 | Nmnat3 | -
Ribosylnicotinamide kinase | ATP + N Ribosylnicotinamide -> ADP + H+ + NMN | cytosol | 2.7.1.22 | LOC100751894 or Nmrk2 | -
NAD(P) transhydrogenase | H+ [cytosol] + NADH [mitochondria] + NADP+ [mitochondria] -> H+ [mitochondria] + NAD+ [mitochondria] + NADPH [mitochondria] | several | 1.6.1.2, 1.6.1.5 | Nnt or LOC100766566 | -
NAD kinase | ATP + NAD+ -> ADP + H+ + NADP+ | cytosol | 2.7.1.23 | Nadk | -
Nicotinate-mononucleotide adenylyltransferase | ATP + Deamino-NAD+ + L-Glutamine + H2O -> AMP + L-Glutamate + H+ + NAD+ + Diphosphate | cytosol | 6.3.5.1 | Nadsyn1 | -
ATP:nicotinamide-nucleotide adenylyltransferase, nucleus | ATP + H+ + Nicotinate D-ribonucleotide -> Deamino-NAD+ + Diphosphate | nucleus | 2.7.7.1, 2.7.7.18 | Nmnat1 | -
Nicotinate-nucleotide diphosphorylase (carboxylating) | 2 H+ + 5-Phospho-alpha-D-ribose 1-diphosphate + Quinolinate -> CO2 + Nicotinate D-ribonucleotide + Diphosphate | cytosol | 2.4.2.19 | Qprt | -
NAD nucleosidase | H2O + NAD+ -> ADPribose + H+ + Nicotinamide | cytosol | 3.2.2.5, 3.2.2.6, 3.5.1.- | - | -

Subsystem: NAD METABOLISM